Coproplasma_avistercoris_corn_gapFilled_adapted (ParkinsonLab/Chicken_microbiome), a genome-scale metabolic model of an organism or community that the file does not name: subsystems with one or two reactions (part 1 of 2)

1. glyoxylate carboxy-lyase (dimerizing; tartronate-semialdehyde-forming), EC 4.1.1.47
   H+ + 2 Glyoxalate → CO2 + Tartronate semialdehyde  (cytosol)
   Genes: k141_619_2797_1247
Subsystem: glycolate and glyoxylate degradation I

1. pyruvate:thiamin diphosphate acetaldehydetransferase (decarboxylating), EC 2.2.1.6, 4.1.3.18
   Pyruvate + H+ + TPP → CO2 + 2-Hydroxyethyl-ThPP  (cytosol)
   Genes: k141_619_2797_1247
Subsystem: pyruvate fermentation to acetoin III

1. pyruvate:thiamin diphosphate acetaldehydetransferase (decarboxylating), EC 2.2.1.6, 4.1.3.18
   Pyruvate + H+ + TPP → CO2 + 2-Hydroxyethyl-ThPP  (cytosol)
   Genes: k141_619_2797_1247
Subsystem: long chain fatty acid ester synthesis (engineered)

1. pyruvate:thiamin diphosphate acetaldehydetransferase (decarboxylating), EC 2.2.1.6, 4.1.3.18
   Pyruvate + H+ + TPP → CO2 + 2-Hydroxyethyl-ThPP  (cytosol)
   Genes: k141_619_2797_1247
Subsystem: pyruvate decarboxylation to acetyl CoA

1. ATP phosphohydrolase (protein-secreting), EC 7.6.2.2, 3.6.3.44
   H2O + ATP → H+ + ADP + Phosphate  (cytosol)
   Genes: (k141_172_1457_2857 or k141_716_3761_5248) and k141_177_1762_3381 and (k141_177_6_1430 or k141_202_537_1667 or k141_256_3002_1422 or k141_273_8551_6809 or k141_273_10283_8508 or k141_273_6746_5175 or k141_571_4805_6595 or k141_571_3313_4800 or k141_624_7_1725 or k141_715_12418_10640 or k141_715_10650_8803 or k141_742_20901_21617) and (k141_374_1536_781 or k141_397_3778_4881 or k141_736_1417_323) and k141_716_6336_7718 and k141_716_5435_6322
2. ATP phosphohydrolase (lipopolysaccharide-exporting), EC 7.5.2.5, 3.6.3.39
   H2O [cytosol] + ATP [cytosol] + kdo2-lipid a [cytosol] → H+ [cytosol] + ADP [cytosol] + Phosphate [cytosol] + kdo2-lipid a [extracellular space]
   Genes: k141_273_10283_8565
Subsystem: PWY2B4Q-9

1. ATP phosphohydrolase (protein-secreting), EC 7.6.2.2, 3.6.3.44
   H2O + ATP → H+ + ADP + Phosphate  (cytosol)
   Genes: (k141_172_1457_2857 or k141_716_3761_5248) and k141_177_1762_3381 and (k141_177_6_1430 or k141_202_537_1667 or k141_256_3002_1422 or k141_273_8551_6809 or k141_273_10283_8508 or k141_273_6746_5175 or k141_571_4805_6595 or k141_571_3313_4800 or k141_624_7_1725 or k141_715_12418_10640 or k141_715_10650_8803 or k141_742_20901_21617) and (k141_374_1536_781 or k141_397_3778_4881 or k141_736_1417_323) and k141_716_6336_7718 and k141_716_5435_6322
2. ATP phosphohydrolase (ferric-ion-transporting), EC 3.6.3.30, 7.2.2.e
   H2O [cytosol] + ATP [cytosol] + fe3 [extracellular space] → H+ [cytosol] + ADP [cytosol] + Phosphate [cytosol] + fe3 [cytosol]
   Genes: k141_202_537_1493 or k141_256_3002_1422 or k141_397_3715_4770 or k141_736_1417_335 or k141_273_8551_6809 or k141_506_1137_2411 or k141_529_1033_1923 or k141_529_1937_2674 or k141_546_185_2398 or k141_722_3988_2171 or k141_741_8619_6442
Subsystem: arsenate detoxification III (mycothiol)

1. ATP phosphohydrolase (protein-secreting), EC 7.6.2.2, 3.6.3.44
   H2O + ATP → H+ + ADP + Phosphate  (cytosol)
   Genes: (k141_172_1457_2857 or k141_716_3761_5248) and k141_177_1762_3381 and (k141_177_6_1430 or k141_202_537_1667 or k141_256_3002_1422 or k141_273_8551_6809 or k141_273_10283_8508 or k141_273_6746_5175 or k141_571_4805_6595 or k141_571_3313_4800 or k141_624_7_1725 or k141_715_12418_10640 or k141_715_10650_8803 or k141_742_20901_21617) and (k141_374_1536_781 or k141_397_3778_4881 or k141_736_1417_323) and k141_716_6336_7718 and k141_716_5435_6322
2. xenobiotic-transporting ATPase, EC 7.6.2.2, 3.6.3.44
   H2O [cytosol] + ATP [cytosol] + Puromycin [cytosol] → H+ [cytosol] + ADP [cytosol] + Phosphate [cytosol] + Puromycin [extracellular space]
   Genes: k141_177_1762_3381 and (k141_177_6_1430 or k141_273_8551_6809 or k141_273_10283_8565 or k141_571_4805_6595 or k141_571_3313_4800 or k141_624_7_1725 or k141_715_12418_10640 or k141_715_10650_8803)
Subsystem: oleandomycin activation/inactivation

1. ATP phosphohydrolase (protein-secreting), EC 7.6.2.2, 3.6.3.44
   H2O + ATP → H+ + ADP + Phosphate  (cytosol)
   Genes: (k141_172_1457_2857 or k141_716_3761_5248) and k141_177_1762_3381 and (k141_177_6_1430 or k141_202_537_1667 or k141_256_3002_1422 or k141_273_8551_6809 or k141_273_10283_8508 or k141_273_6746_5175 or k141_571_4805_6595 or k141_571_3313_4800 or k141_624_7_1725 or k141_715_12418_10640 or k141_715_10650_8803 or k141_742_20901_21617) and (k141_374_1536_781 or k141_397_3778_4881 or k141_736_1417_323) and k141_716_6336_7718 and k141_716_5435_6322
2. ATP phosphohydrolase (ferric-ion-transporting), EC 3.6.3.30, 7.2.2.e
   H2O [cytosol] + ATP [cytosol] + fe3 [extracellular space] → H+ [cytosol] + ADP [cytosol] + Phosphate [cytosol] + fe3 [cytosol]
   Genes: k141_202_537_1493 or k141_256_3002_1422 or k141_397_3715_4770 or k141_736_1417_335 or k141_273_8551_6809 or k141_506_1137_2411 or k141_529_1033_1923 or k141_529_1937_2674 or k141_546_185_2398 or k141_722_3988_2171 or k141_741_8619_6442
Subsystem: arsenate detoxification II

1. ATP phosphohydrolase (protein-secreting), EC 7.6.2.2, 3.6.3.44
   H2O + ATP → H+ + ADP + Phosphate  (cytosol)
   Genes: (k141_172_1457_2857 or k141_716_3761_5248) and k141_177_1762_3381 and (k141_177_6_1430 or k141_202_537_1667 or k141_256_3002_1422 or k141_273_8551_6809 or k141_273_10283_8508 or k141_273_6746_5175 or k141_571_4805_6595 or k141_571_3313_4800 or k141_624_7_1725 or k141_715_12418_10640 or k141_715_10650_8803 or k141_742_20901_21617) and (k141_374_1536_781 or k141_397_3778_4881 or k141_736_1417_323) and k141_716_6336_7718 and k141_716_5435_6322
2. ATP phosphohydrolase (ferric-ion-transporting), EC 3.6.3.30, 7.2.2.e
   H2O [cytosol] + ATP [cytosol] + fe3 [extracellular space] → H+ [cytosol] + ADP [cytosol] + Phosphate [cytosol] + fe3 [cytosol]
   Genes: k141_202_537_1493 or k141_256_3002_1422 or k141_397_3715_4770 or k141_736_1417_335 or k141_273_8551_6809 or k141_506_1137_2411 or k141_529_1033_1923 or k141_529_1937_2674 or k141_546_185_2398 or k141_722_3988_2171 or k141_741_8619_6442
Subsystem: roxarsone degradation I

1. ATP phosphohydrolase (protein-secreting), EC 7.6.2.2, 3.6.3.44
   H2O + ATP → H+ + ADP + Phosphate  (cytosol)
   Genes: (k141_172_1457_2857 or k141_716_3761_5248) and k141_177_1762_3381 and (k141_177_6_1430 or k141_202_537_1667 or k141_256_3002_1422 or k141_273_8551_6809 or k141_273_10283_8508 or k141_273_6746_5175 or k141_571_4805_6595 or k141_571_3313_4800 or k141_624_7_1725 or k141_715_12418_10640 or k141_715_10650_8803 or k141_742_20901_21617) and (k141_374_1536_781 or k141_397_3778_4881 or k141_736_1417_323) and k141_716_6336_7718 and k141_716_5435_6322
2. ATP phosphohydrolase (lipopolysaccharide-exporting), EC 7.5.2.5, 3.6.3.39
   H2O [cytosol] + ATP [cytosol] + kdo2-lipid a [cytosol] → H+ [cytosol] + ADP [cytosol] + Phosphate [cytosol] + kdo2-lipid a [extracellular space]
   Genes: k141_273_10283_8565
Subsystem: PWY-8421

1. ATP phosphohydrolase (protein-secreting), EC 7.6.2.2, 3.6.3.44
   H2O + ATP → H+ + ADP + Phosphate  (cytosol)
   Genes: (k141_172_1457_2857 or k141_716_3761_5248) and k141_177_1762_3381 and (k141_177_6_1430 or k141_202_537_1667 or k141_256_3002_1422 or k141_273_8551_6809 or k141_273_10283_8508 or k141_273_6746_5175 or k141_571_4805_6595 or k141_571_3313_4800 or k141_624_7_1725 or k141_715_12418_10640 or k141_715_10650_8803 or k141_742_20901_21617) and (k141_374_1536_781 or k141_397_3778_4881 or k141_736_1417_323) and k141_716_6336_7718 and k141_716_5435_6322
2. ATP phosphohydrolase (lipopolysaccharide-exporting), EC 7.5.2.5, 3.6.3.39
   H2O [cytosol] + ATP [cytosol] + kdo2-lipid a [cytosol] → H+ [cytosol] + ADP [cytosol] + Phosphate [cytosol] + kdo2-lipid a [extracellular space]
   Genes: k141_273_10283_8565
Subsystem: PWY-8422

1. ATP phosphohydrolase (protein-secreting), EC 7.6.2.2, 3.6.3.44
   H2O + ATP → H+ + ADP + Phosphate  (cytosol)
   Genes: (k141_172_1457_2857 or k141_716_3761_5248) and k141_177_1762_3381 and (k141_177_6_1430 or k141_202_537_1667 or k141_256_3002_1422 or k141_273_8551_6809 or k141_273_10283_8508 or k141_273_6746_5175 or k141_571_4805_6595 or k141_571_3313_4800 or k141_624_7_1725 or k141_715_12418_10640 or k141_715_10650_8803 or k141_742_20901_21617) and (k141_374_1536_781 or k141_397_3778_4881 or k141_736_1417_323) and k141_716_6336_7718 and k141_716_5435_6322
2. ATP phosphohydrolase (lipopolysaccharide-exporting), EC 7.5.2.5, 3.6.3.39
   H2O [cytosol] + ATP [cytosol] + kdo2-lipid a [cytosol] → H+ [cytosol] + ADP [cytosol] + Phosphate [cytosol] + kdo2-lipid a [extracellular space]
   Genes: k141_273_10283_8565
Subsystem: PWY-8423

1. ATP phosphohydrolase (protein-secreting), EC 7.6.2.2, 3.6.3.44
   H2O + ATP → H+ + ADP + Phosphate  (cytosol)
   Genes: (k141_172_1457_2857 or k141_716_3761_5248) and k141_177_1762_3381 and (k141_177_6_1430 or k141_202_537_1667 or k141_256_3002_1422 or k141_273_8551_6809 or k141_273_10283_8508 or k141_273_6746_5175 or k141_571_4805_6595 or k141_571_3313_4800 or k141_624_7_1725 or k141_715_12418_10640 or k141_715_10650_8803 or k141_742_20901_21617) and (k141_374_1536_781 or k141_397_3778_4881 or k141_736_1417_323) and k141_716_6336_7718 and k141_716_5435_6322
2. phosphate-transporting ATPase, EC 7.3.2.1, 3.6.3.27
   H2O [cytosol] + ATP [cytosol] + Phosphate [extracellular space] → H+ [cytosol] + ADP [cytosol] + 2 Phosphate [cytosol]
   Genes: ((k141_177_1762_3381 or k141_273_10283_8565 or k141_273_8551_6809 or k141_571_4805_6595 or k141_571_3298_4782 or k141_624_7_1725 or k141_715_12418_10640 or k141_715_10701_8794) and k141_374_1536_781) or k141_397_3778_4881 or k141_736_1417_323
Subsystem: PI-ABC-TRANS

1. ATP phosphohydrolase (protein-secreting), EC 7.6.2.2, 3.6.3.44
   H2O + ATP → H+ + ADP + Phosphate  (cytosol)
   Genes: (k141_172_1457_2857 or k141_716_3761_5248) and k141_177_1762_3381 and (k141_177_6_1430 or k141_202_537_1667 or k141_256_3002_1422 or k141_273_8551_6809 or k141_273_10283_8508 or k141_273_6746_5175 or k141_571_4805_6595 or k141_571_3313_4800 or k141_624_7_1725 or k141_715_12418_10640 or k141_715_10650_8803 or k141_742_20901_21617) and (k141_374_1536_781 or k141_397_3778_4881 or k141_736_1417_323) and k141_716_6336_7718 and k141_716_5435_6322
Subsystem: NA-F0F1ATPSYN

1. NAD+ phosphohydrolase, EC 3.6.1.23, 3.6.1.9, 3.6.1.19
   H2O + NAD → 2 H+ + AMP + Nicotinamide ribonucleotide  (cytosol)
   Genes: k141_352_2674_1334
2. Deamino-NAD+ nucleotidohydrolase, EC 3.6.1.23, 3.6.1.9, 3.6.1.19
   H2O + Deamido-NAD → 2 H+ + AMP + Nicotinate ribonucleotide  (cytosol)
   Genes: k141_352_2674_1334
Subsystem: NAD salvage pathway III (to nicotinamide riboside)

1. L-Glutamate:NADP+ oxidoreductase (transaminating), EC 1.4.1.13, 2.6.1.53
   H+ + NADPH + 2-Oxoglutarate + L-Glutamine → NADP + 2 L-Glutamate  (cytosol)
   Genes: k141_366_10_1197 and k141_638_1303_2802
Subsystem: L-glutamine degradation II

1. polyphosphate kinase, EC 2.7.4.1
   ATP + PPi ⇌ ADP + Triphosphate  (cytosol)
   Genes: k141_307_8608_6542
2. polyphosphate kinase, EC 2.7.4.1
   ATP + Phosphate → ADP + PPi  (cytosol)
   Genes: k141_307_8608_6542
Subsystem: polyphosphate metabolism

1. ATP:nicotinamide-nucleotide adenylyltransferase, EC 2.7.7.18
   ATP + Nicotinamide ribonucleotide ⇌ NAD + PPi  (cytosol)
2. ATP:nicotinamide-nucleotide adenylyltransferase, EC 2.7.7.18
   ATP + Nicotinate ribonucleotide ⇌ PPi + Deamido-NAD  (cytosol)
Subsystem: NAD biosynthesis III (from nicotinamide)

1. ATP:nicotinamide-nucleotide adenylyltransferase, EC 2.7.7.18
   ATP + Nicotinamide ribonucleotide ⇌ NAD + PPi  (cytosol)
2. ATP:nicotinamide-nucleotide adenylyltransferase, EC 2.7.7.18
   ATP + Nicotinate ribonucleotide ⇌ PPi + Deamido-NAD  (cytosol)
Subsystem: NAD salvage pathway IV (from nicotinamide riboside)

1. Carbon-dioxide:ammonia ligase (ADP-forming,carbamate-phosphorylating), EC 6.3.4.16, 2.7.2.5
   CO2 + H2O + 2 ATP + NH3 → 3 H+ + 2 ADP + Phosphate + Carbamoylphosphate  (cytosol)
   Genes: k141_511_2209_5358
Subsystem: guadinomine B biosynthesis

1. ATP:L-methionine S-adenosyltransferase, EC 2.5.1.6, 2.4.2.13
   H2O + ATP + L-Methionine → H+ + Phosphate + PPi + S-Adenosyl-L-methionine  (cytosol)
   Genes: k141_256_4219_5376
2. ATP:L-selenomethione S-adenosyltransferase, EC 2.5.1.6, 2.4.2.13
   H2O + ATP + Selenomethionine → H+ + Phosphate + PPi + Se-Adenosylselenomethionine  (cytosol)
   Genes: k141_256_4219_5376
Subsystem: L-methionine degradation I (to L-homocysteine)

1. ATP:L-methionine S-adenosyltransferase, EC 2.5.1.6, 2.4.2.13
   H2O + ATP + L-Methionine → H+ + Phosphate + PPi + S-Adenosyl-L-methionine  (cytosol)
   Genes: k141_256_4219_5376
2. ATP:L-selenomethione S-adenosyltransferase, EC 2.5.1.6, 2.4.2.13
   H2O + ATP + Selenomethionine → H+ + Phosphate + PPi + Se-Adenosylselenomethionine  (cytosol)
   Genes: k141_256_4219_5376
Subsystem: S-adenosyl-L-methionine biosynthesis

1. Acetyl-CoA:formate C-acetyltransferase, EC 2.3.1.54
   Pyruvate + CoA → Acetyl-CoA + Formate  (cytosol)
   Genes: k141_636_1927_5
2. propanoyl-CoA:formate C-propanoyltransferase, EC 2.3.1.54
   CoA + 2-Oxobutyrate → Formate + Propionyl-CoA  (cytosol)
   Genes: k141_636_1927_5
Subsystem: reductive monocarboxylic acid cycle

1. acetaldehyde:NAD+ oxidoreductase (CoA-acetylating), EC 1.2.1.10
   NAD + CoA + Acetaldehyde ⇌ H+ + Acetyl-CoA + NADH  (cytosol)
   Genes: k141_657_650_3226
2. butanal:NAD+ oxidoreductase (CoA-acylating), EC 1.2.1.57
   NAD + CoA + Butanal ⇌ H+ + NADH + Butyryl-CoA  (cytosol)
   Genes: k141_657_656_3214
Subsystem: 2-aminoethylphosphonate degradation I

1. acetaldehyde:NAD+ oxidoreductase (CoA-acetylating), EC 1.2.1.10
   NAD + CoA + Acetaldehyde ⇌ H+ + Acetyl-CoA + NADH  (cytosol)
   Genes: k141_657_650_3226
2. butanal:NAD+ oxidoreductase (CoA-acylating), EC 1.2.1.57
   NAD + CoA + Butanal ⇌ H+ + NADH + Butyryl-CoA  (cytosol)
   Genes: k141_657_656_3214
Subsystem: 2-hydroxypenta-2,4-dienoate degradation

1. acetaldehyde:NAD+ oxidoreductase (CoA-acetylating), EC 1.2.1.10
   NAD + CoA + Acetaldehyde ⇌ H+ + Acetyl-CoA + NADH  (cytosol)
   Genes: k141_657_650_3226
2. butanal:NAD+ oxidoreductase (CoA-acylating), EC 1.2.1.57
   NAD + CoA + Butanal ⇌ H+ + NADH + Butyryl-CoA  (cytosol)
   Genes: k141_657_656_3214
Subsystem: L-threonine degradation IV

1. acetaldehyde:NAD+ oxidoreductase (CoA-acetylating), EC 1.2.1.10
   NAD + CoA + Acetaldehyde ⇌ H+ + Acetyl-CoA + NADH  (cytosol)
   Genes: k141_657_650_3226
2. butanal:NAD+ oxidoreductase (CoA-acylating), EC 1.2.1.57
   NAD + CoA + Butanal ⇌ H+ + NADH + Butyryl-CoA  (cytosol)
   Genes: k141_657_656_3214
Subsystem: triethylamine degradation

1. acetaldehyde:NAD+ oxidoreductase (CoA-acetylating), EC 1.2.1.10
   NAD + CoA + Acetaldehyde ⇌ H+ + Acetyl-CoA + NADH  (cytosol)
   Genes: k141_657_650_3226
2. butanal:NAD+ oxidoreductase (CoA-acylating), EC 1.2.1.57
   NAD + CoA + Butanal ⇌ H+ + NADH + Butyryl-CoA  (cytosol)
   Genes: k141_657_656_3214
Subsystem: 2-deoxy-D-ribose degradation I

1. acetaldehyde:NAD+ oxidoreductase (CoA-acetylating), EC 1.2.1.10
   NAD + CoA + Acetaldehyde ⇌ H+ + Acetyl-CoA + NADH  (cytosol)
   Genes: k141_657_650_3226
2. butanal:NAD+ oxidoreductase (CoA-acylating), EC 1.2.1.57
   NAD + CoA + Butanal ⇌ H+ + NADH + Butyryl-CoA  (cytosol)
   Genes: k141_657_656_3214
Subsystem: sulfoacetaldehyde degradation IV

1. acetyl-CoA:phosphate acetyltransferase, EC 2.3.1.8
   Phosphate + Acetyl-CoA ⇌ CoA + Acetylphosphate  (cytosol)
   Genes: k141_741_11736_10735
2. ATP:acetate phosphotransferase, EC 2.7.2.1
   ATP + Acetate ⇌ ADP + Acetylphosphate  (cytosol)
   Genes: k141_741_10713_9517
Subsystem: L-lysine fermentation to acetate and butanoate

1. acetyl-CoA:phosphate acetyltransferase, EC 2.3.1.8
   Phosphate + Acetyl-CoA ⇌ CoA + Acetylphosphate  (cytosol)
   Genes: k141_741_11736_10735
2. ATP:acetate phosphotransferase, EC 2.7.2.1
   ATP + Acetate ⇌ ADP + Acetylphosphate  (cytosol)
   Genes: k141_741_10713_9517
Subsystem: gallate degradation III (anaerobic)

1. acetyl-CoA:phosphate acetyltransferase, EC 2.3.1.8
   Phosphate + Acetyl-CoA ⇌ CoA + Acetylphosphate  (cytosol)
   Genes: k141_741_11736_10735
2. ATP:acetate phosphotransferase, EC 2.7.2.1
   ATP + Acetate ⇌ ADP + Acetylphosphate  (cytosol)
   Genes: k141_741_10713_9517
Subsystem: acetate and ATP formation from acetyl-CoA I

1. acetyl-CoA:phosphate acetyltransferase, EC 2.3.1.8
   Phosphate + Acetyl-CoA ⇌ CoA + Acetylphosphate  (cytosol)
   Genes: k141_741_11736_10735
2. acetyl-phosphate:sulfite S-acetyltransferase (acyl-phosphate hydrolysing, 2-oxoethyl-forming), EC 2.3.3.15, 4.4.1.12
   Phosphate + Sulfoacetaldehyde → Acetylphosphate + Sulfite  (cytosol)
   Genes: k141_619_2797_1247
Subsystem: sulfoacetaldehyde degradation I

1. acetyl-CoA:phosphate acetyltransferase, EC 2.3.1.8
   Phosphate + Acetyl-CoA ⇌ CoA + Acetylphosphate  (cytosol)
   Genes: k141_741_11736_10735
2. ATP:acetate phosphotransferase, EC 2.7.2.1
   ATP + Acetate ⇌ ADP + Acetylphosphate  (cytosol)
   Genes: k141_741_10713_9517
Subsystem: pyruvate fermentation to acetate II

1. acetyl-CoA:phosphate acetyltransferase, EC 2.3.1.8
   Phosphate + Acetyl-CoA ⇌ CoA + Acetylphosphate  (cytosol)
   Genes: k141_741_11736_10735
2. acetyl-phosphate:sulfite S-acetyltransferase (acyl-phosphate hydrolysing, 2-oxoethyl-forming), EC 2.3.3.15, 4.4.1.12
   Phosphate + Sulfoacetaldehyde → Acetylphosphate + Sulfite  (cytosol)
   Genes: k141_619_2797_1247
Subsystem: sulfolactate degradation II

1. acetyl-CoA:phosphate acetyltransferase, EC 2.3.1.8
   Phosphate + Acetyl-CoA ⇌ CoA + Acetylphosphate  (cytosol)
   Genes: k141_741_11736_10735
2. ATP:acetate phosphotransferase, EC 2.7.2.1
   ATP + Acetate ⇌ ADP + Acetylphosphate  (cytosol)
   Genes: k141_741_10713_9517
Subsystem: lactate fermentation to acetate, CO2 and hydrogen (Desulfovibrionales)

1. L-Glutamate:NAD+ oxidoreductase (deaminating), EC 1.4.1.3
   H2O + NAD + L-Glutamate ⇌ H+ + 2-Oxoglutarate + NH3 + NADH  (cytosol)
   Genes: k141_238_1720_392
Subsystem: L-alanine degradation II (to D-lactate)

1. L-Glutamate:NAD+ oxidoreductase (deaminating), EC 1.4.1.3
   H2O + NAD + L-Glutamate ⇌ H+ + 2-Oxoglutarate + NH3 + NADH  (cytosol)
   Genes: k141_238_1720_392
Subsystem: L-glutamate degradation I

1. L-Glutamate:NAD+ oxidoreductase (deaminating), EC 1.4.1.3
   H2O + NAD + L-Glutamate ⇌ H+ + 2-Oxoglutarate + NH3 + NADH  (cytosol)
   Genes: k141_238_1720_392
2. L-Glutamate:NADP+ oxidoreductase (deaminating), EC 1.4.1.4
   H2O + NADP + L-Glutamate ⇌ H+ + NADPH + 2-Oxoglutarate + NH3  (cytosol)
   Genes: k141_238_1720_392 and k141_366_10_1194
Subsystem: L-glutamate biosynthesis II

1. L-Glutamate:NAD+ oxidoreductase (deaminating), EC 1.4.1.3
   H2O + NAD + L-Glutamate ⇌ H+ + 2-Oxoglutarate + NH3 + NADH  (cytosol)
   Genes: k141_238_1720_392
Subsystem: L-glutamate degradation V (via hydroxyglutarate)

1. L-Glutamate:NAD+ oxidoreductase (deaminating), EC 1.4.1.3
   H2O + NAD + L-Glutamate ⇌ H+ + 2-Oxoglutarate + NH3 + NADH  (cytosol)
   Genes: k141_238_1720_392
Subsystem: 4-aminobutanoate degradation V

1. L-Glutamate:NAD+ oxidoreductase (deaminating), EC 1.4.1.3
   H2O + NAD + L-Glutamate ⇌ H+ + 2-Oxoglutarate + NH3 + NADH  (cytosol)
   Genes: k141_238_1720_392
2. L-Glutamate:NADP+ oxidoreductase (deaminating), EC 1.4.1.4
   H2O + NADP + L-Glutamate ⇌ H+ + NADPH + 2-Oxoglutarate + NH3  (cytosol)
   Genes: k141_238_1720_392 and k141_366_10_1194
Subsystem: L-glutamate degradation X

1. L-Glutamate:NAD+ oxidoreductase (deaminating), EC 1.4.1.3
   H2O + NAD + L-Glutamate ⇌ H+ + 2-Oxoglutarate + NH3 + NADH  (cytosol)
   Genes: k141_238_1720_392
Subsystem: ethene biosynthesis IV (engineered)

1. L-Glutamate:NAD+ oxidoreductase (deaminating), EC 1.4.1.3
   H2O + NAD + L-Glutamate ⇌ H+ + 2-Oxoglutarate + NH3 + NADH  (cytosol)
   Genes: k141_238_1720_392
Subsystem: L-glutamate degradation XI (reductive Stickland reaction)

1. L-Glutamate:NADP+ oxidoreductase (deaminating), EC 1.4.1.4
   H2O + NADP + L-Glutamate ⇌ H+ + NADPH + 2-Oxoglutarate + NH3  (cytosol)
   Genes: k141_238_1720_392 and k141_366_10_1194
Subsystem: L-glutamate biosynthesis III

1. L-Glutamine amidohydrolase, EC 6.3.5.5, 2.7.2.9
   H2O + L-Glutamine → L-Glutamate + NH3  (cytosol)
   Genes: k141_511_2209_5358 and k141_511_1143_2204 and k141_638_5808_7274
Subsystem: L-glutamine degradation I

1. L-Glutamine amidohydrolase, EC 6.3.5.5, 2.7.2.9
   H2O + L-Glutamine → L-Glutamate + NH3  (cytosol)
   Genes: k141_511_2209_5358 and k141_511_1143_2204 and k141_638_5808_7274
Subsystem: L-glutamate biosynthesis I

1. L-Glutamine amidohydrolase, EC 6.3.5.5, 2.7.2.9
   H2O + L-Glutamine → L-Glutamate + NH3  (cytosol)
   Genes: k141_511_2209_5358 and k141_511_1143_2204 and k141_638_5808_7274
2. asparaginyl-tRNA synthase (glutamine-hydrolysing), EC 6.3.5.6
   2 H2O + ATP + L-Glutamine + Asp-tRNA(Asn) → 2 H+ + ADP + Phosphate + L-Glutamate + L-Asparagine + tRNA(Asn)  (cytosol)
   Genes: k141_398_2026_3438 and k141_398_3459_4856
Subsystem: L-asparagine biosynthesis III (tRNA-dependent)

1. L-Glutamine amidohydrolase, EC 6.3.5.5, 2.7.2.9
   H2O + L-Glutamine → L-Glutamate + NH3  (cytosol)
   Genes: k141_511_2209_5358 and k141_511_1143_2204 and k141_638_5808_7274
2. L-Glutamate:tRNA(Glu) ligase (AMP-forming), EC 6.1.1.24
   ATP + L-Glutamate + tRNA-Glu → H+ + AMP + PPi + L-Glutamyl-tRNA-Glu  (cytosol)
   Genes: k141_433_7328_8863
Subsystem: glutaminyl-tRNAgln biosynthesis via transamidation

1. 2,5-dioxopentanoate:NADP+ 5-oxidoreductase, EC 1.2.1.3, 1.1.1.70
   H2O + NADP + 2,5-Dioxopentanoate ⇌ 2 H+ + NADPH + 2-Oxoglutarate  (cytosol)
   Genes: k141_428_5_1255
Subsystem: trans-4-hydroxy-L-proline degradation II

1. 2,5-dioxopentanoate:NADP+ 5-oxidoreductase, EC 1.2.1.3, 1.1.1.70
   H2O + NADP + 2,5-Dioxopentanoate ⇌ 2 H+ + NADPH + 2-Oxoglutarate  (cytosol)
   Genes: k141_428_5_1255
2. L-Arabinonate hydro-lyase, EC 4.2.1.25
   L-Arabinonate → H2O + 2-Dehydro-3-deoxy-L-pentonate  (cytosol)
   Genes: k141_243_1523_3205
Subsystem: L-arabinose degradation III

1. 2,5-dioxopentanoate:NADP+ 5-oxidoreductase, EC 1.2.1.3, 1.1.1.70
   H2O + NADP + 2,5-Dioxopentanoate ⇌ 2 H+ + NADPH + 2-Oxoglutarate  (cytosol)
   Genes: k141_428_5_1255
Subsystem: D-galacturonate degradation II

1. 2,5-dioxopentanoate:NADP+ 5-oxidoreductase, EC 1.2.1.3, 1.1.1.70
   H2O + NADP + 2,5-Dioxopentanoate ⇌ 2 H+ + NADPH + 2-Oxoglutarate  (cytosol)
   Genes: k141_428_5_1255
Subsystem: D-galactarate degradation II

1. 2,5-dioxopentanoate:NADP+ 5-oxidoreductase, EC 1.2.1.3, 1.1.1.70
   H2O + NADP + 2,5-Dioxopentanoate ⇌ 2 H+ + NADPH + 2-Oxoglutarate  (cytosol)
   Genes: k141_428_5_1255
Subsystem: D-glucarate degradation II

1. 2,5-dioxopentanoate:NADP+ 5-oxidoreductase, EC 1.2.1.3, 1.1.1.70
   H2O + NADP + 2,5-Dioxopentanoate ⇌ 2 H+ + NADPH + 2-Oxoglutarate  (cytosol)
   Genes: k141_428_5_1255
Subsystem: D-glucuronate degradation II

1. 2,5-dioxopentanoate:NADP+ 5-oxidoreductase, EC 1.2.1.3, 1.1.1.70
   H2O + NADP + 2,5-Dioxopentanoate ⇌ 2 H+ + NADPH + 2-Oxoglutarate  (cytosol)
   Genes: k141_428_5_1255
Subsystem: L-lyxonate degradation

1. 2,5-dioxopentanoate:NADP+ 5-oxidoreductase, EC 1.2.1.3, 1.1.1.70
   H2O + NADP + 2,5-Dioxopentanoate ⇌ 2 H+ + NADPH + 2-Oxoglutarate  (cytosol)
   Genes: k141_428_5_1255
2. D-Xylonate hydro-lyase, EC 4.2.1.82
   D-Xylonate → H2O + 2-Dehydro-3-deoxy-D-xylonate  (cytosol)
   Genes: k141_243_1607_3250
Subsystem: D-xylose degradation V

1. oxalate:oxygen oxidoreductase, EC 1.2.3.4
   2 H+ + O2 + Oxalate → 2 CO2 + H2O2  (cytosol)
   Genes: k141_278_2165_3466 and k141_716_6333_7721
Subsystem: oxalate degradation IV

1. ATP:acetate phosphotransferase, EC 2.7.2.1
   ATP + Acetate ⇌ ADP + Acetylphosphate  (cytosol)
   Genes: k141_741_10713_9517
2. 5,10-Methenyltetrahydrofolate 5-hydrolase(decyclizing), EC 3.5.4.9
   H2O + 5-10-Methenyltetrahydrofolate ⇌ H+ + 10-Formyltetrahydrofolate  (cytosol)
   Genes: k141_465_12206_11370
Subsystem: purine nucleobases degradation I (anaerobic)

1. ATP:acetate phosphotransferase, EC 2.7.2.1
   ATP + Acetate ⇌ ADP + Acetylphosphate  (cytosol)
   Genes: k141_741_10713_9517
Subsystem: glycine degradation (Stickland reaction)

1. acetyl-CoA:oxaloacetate C-acetyltransferase (thioester-hydrolysing), EC 2.3.3.3, 2.3.3.16, 2.3.3.1, 4.1.3.7
   H2O + Acetyl-CoA + Oxaloacetate → H+ + CoA + Citrate  (cytosol)
   Genes: k141_340_1482_118 or k141_366_25_1197
Subsystem: glyoxylate cycle

1. L-Alanine:glyoxylate aminotransferase, EC 2.6.1.44
   Glyoxalate + L-Alanine → Pyruvate + Glycine  (cytosol)
   Genes: k141_139_4990_3845
Subsystem: glycine biosynthesis III

1. UDP-N-acetyl-D-glucosamine 4-epimerase, EC 5.1.3.2
   UDP-N-acetylglucosamine ⇌ UDP-N-acetyl-D-galactosamine  (cytosol)
   Genes: k141_374_10122_9124
Subsystem: UDP-N-acetyl-D-galactosamine biosynthesis I

1. UDP-N-acetyl-D-glucosamine 4-epimerase, EC 5.1.3.2
   UDP-N-acetylglucosamine ⇌ UDP-N-acetyl-D-galactosamine  (cytosol)
   Genes: k141_374_10122_9124
Subsystem: teichuronic acid biosynthesis (B. subtilis 168)

1. ATP:L-aspartate 4-phosphotransferase, EC 2.7.2.4
   ATP + L-Aspartate ⇌ ADP + 4-Phospho-L-aspartate  (cytosol)
   Genes: k141_235_4774_3467
2. L-Aspartate-4-semialdehyde:NADP+ oxidoreductase (phosphorylating), EC 1.2.1.11
   Phosphate + NADP + L-Aspartate4-semialdehyde ⇌ H+ + NADPH + 4-Phospho-L-aspartate  (cytosol)
   Genes: k141_194_2649_3662
Subsystem: ectoine biosynthesis

1. ATP:L-aspartate 4-phosphotransferase, EC 2.7.2.4
   ATP + L-Aspartate ⇌ ADP + 4-Phospho-L-aspartate  (cytosol)
   Genes: k141_235_4774_3467
2. L-Aspartate-4-semialdehyde:NADP+ oxidoreductase (phosphorylating), EC 1.2.1.11
   Phosphate + NADP + L-Aspartate4-semialdehyde ⇌ H+ + NADPH + 4-Phospho-L-aspartate  (cytosol)
   Genes: k141_194_2649_3662
Subsystem: spermidine biosynthesis II

1. ATP:L-aspartate 4-phosphotransferase, EC 2.7.2.4
   ATP + L-Aspartate ⇌ ADP + 4-Phospho-L-aspartate  (cytosol)
   Genes: k141_235_4774_3467
2. L-Aspartate-4-semialdehyde:NADP+ oxidoreductase (phosphorylating), EC 1.2.1.11
   Phosphate + NADP + L-Aspartate4-semialdehyde ⇌ H+ + NADPH + 4-Phospho-L-aspartate  (cytosol)
   Genes: k141_194_2649_3662
Subsystem: norspermidine biosynthesis

1. ATP:L-aspartate 4-phosphotransferase, EC 2.7.2.4
   ATP + L-Aspartate ⇌ ADP + 4-Phospho-L-aspartate  (cytosol)
   Genes: k141_235_4774_3467
2. L-Aspartate-4-semialdehyde:NADP+ oxidoreductase (phosphorylating), EC 1.2.1.11
   Phosphate + NADP + L-Aspartate4-semialdehyde ⇌ H+ + NADPH + 4-Phospho-L-aspartate  (cytosol)
   Genes: k141_194_2649_3662
Subsystem: grixazone biosynthesis

1. ATP:L-aspartate 4-phosphotransferase, EC 2.7.2.4
   ATP + L-Aspartate ⇌ ADP + 4-Phospho-L-aspartate  (cytosol)
   Genes: k141_235_4774_3467
2. L-Aspartate-4-semialdehyde:NADP+ oxidoreductase (phosphorylating), EC 1.2.1.11
   Phosphate + NADP + L-Aspartate4-semialdehyde ⇌ H+ + NADPH + 4-Phospho-L-aspartate  (cytosol)
   Genes: k141_194_2649_3662
Subsystem: L-methionine biosynthesis IV

1. ATP:L-aspartate 4-phosphotransferase, EC 2.7.2.4
   ATP + L-Aspartate ⇌ ADP + 4-Phospho-L-aspartate  (cytosol)
   Genes: k141_235_4774_3467
2. L-Aspartate-4-semialdehyde:NADP+ oxidoreductase (phosphorylating), EC 1.2.1.11
   Phosphate + NADP + L-Aspartate4-semialdehyde ⇌ H+ + NADPH + 4-Phospho-L-aspartate  (cytosol)
   Genes: k141_194_2649_3662
Subsystem: platensimycin biosynthesis

1. ATP:L-aspartate 4-phosphotransferase, EC 2.7.2.4
   ATP + L-Aspartate ⇌ ADP + 4-Phospho-L-aspartate  (cytosol)
   Genes: k141_235_4774_3467
2. L-Aspartate-4-semialdehyde:NADP+ oxidoreductase (phosphorylating), EC 1.2.1.11
   Phosphate + NADP + L-Aspartate4-semialdehyde ⇌ H+ + NADPH + 4-Phospho-L-aspartate  (cytosol)
   Genes: k141_194_2649_3662
Subsystem: cremeomycin biosynthesis

1. ATP:L-aspartate 4-phosphotransferase, EC 2.7.2.4
   ATP + L-Aspartate ⇌ ADP + 4-Phospho-L-aspartate  (cytosol)
   Genes: k141_235_4774_3467
2. L-Aspartate-4-semialdehyde:NADP+ oxidoreductase (phosphorylating), EC 1.2.1.11
   Phosphate + NADP + L-Aspartate4-semialdehyde ⇌ H+ + NADPH + 4-Phospho-L-aspartate  (cytosol)
   Genes: k141_194_2649_3662
Subsystem: PWY-6559-2

1. L-Aspartate:ammonia ligase (AMP-forming), EC 6.3.1.1
   ATP + NH3 + L-Aspartate → 2 H+ + AMP + PPi + L-Asparagine  (cytosol)
   Genes: k141_479_4605_3637 or k141_638_5808_7274
Subsystem: L-asparagine biosynthesis II

1. ATP:CMP phosphotransferase, EC 2.7.4.22, 2.7.4.14, 2.7.4.5
   H+ + ATP + CMP → ADP + CDP  (cytosol)
   Genes: k141_394_11906_11211 or k141_692_13393_12227
2. ATP:dCMP phosphotransferase, EC 2.7.4.22, 2.7.4.14, 2.7.4.5
   H+ + ATP + dCMP ⇌ ADP + dCDP  (cytosol)
   Genes: k141_394_11906_11211 or k141_692_13393_12227
Subsystem: CMP phosphorylation

1. acetyl-CoA:L-serine O-acetyltransferase, EC 2.3.1.30
   Acetyl-CoA + L-Serine → CoA + O-Acetyl-L-serine  (cytosol)
   Genes: k141_172_4016_4642
Subsystem: D-cycloserine biosynthesis

1. acetyl-CoA:L-serine O-acetyltransferase, EC 2.3.1.30
   Acetyl-CoA + L-Serine → CoA + O-Acetyl-L-serine  (cytosol)
   Genes: k141_172_4016_4642
Subsystem: L-cysteine biosynthesis VII (from S-sulfo-L-cysteine)